One subsystem of 2751_or_mb1_mdr_rdr_dp_mb2_lib_bz_fix (JorgeAEP/JorgeEspejel_MasterThesis), a genome-scale metabolic model of an organism or community that the file does not name: 28 reactions and 17 genes.
The model file names no subsystems; reactions are grouped by the subsystem or pathway that their identifiers have in BiGG, VMH, KEGG or MetaCyc, so a group may be only a fragment of its pathway.

1. Tetrapeptide L,D-carboxypeptidase (periplasm)
   L-alanine-D-glutamate-meso-2,6-diaminoheptanedioate-D-alanine + H2O => L-alanine-D-glutamate-meso-2,6-diaminoheptanedioate + D-Alanine  (periplasm)
   Genes: MPMADM_04726

2. Tripeptide (LalaDgluMdap) transport via ABC system (periplasm)
   L-alanine-D-glutamate-meso-2,6-diaminoheptanedioate [periplasm] + ATP [cytosol] + H2O [cytosol] => L-alanine-D-glutamate-meso-2,6-diaminoheptanedioate [cytosol] + ADP [cytosol] + H+ [cytosol] + Phosphate [cytosol]
   Genes: MPMADM_02880 or (MPMADM_03983 and MPMADM_04318) or (MPMADM_03983 and MPMADM_04318 and MPMADM_05092) or (MPMADM_04318 and MPMADM_05092 and MPMADM_05096)

3. L-alanyl-gamma-D-glutamyl-meso-diaminopimelate hydrolase
   L-alanine-D-glutamate-meso-2,6-diaminoheptanedioate + H2O => Meso-2,6-Diaminoheptanedioate + L-alanine-D-glutamate  (cytosol)

4. L-alanyl-gamma-glutamate epimerase, EC 5.1.1.20
   L-alanine-D-glutamate <=> L-alanine-L-glutamate  (cytosol)
   Genes: MPMADM_00005

5. L-alanyl-gamma-L-glutamate peptidase, EC 3.4.13.18
   L-alanine-L-glutamate + H2O => L-Alanine + L-Glutamate  (cytosol)
   Genes: MPMADM_01369

6. Tetrapeptide (LalaDgluMdapDala) transport via ABC system (periplasm)
   L-alanine-D-glutamate-meso-2,6-diaminoheptanedioate-D-alanine [periplasm] + ATP [cytosol] + H2O [cytosol] => L-alanine-D-glutamate-meso-2,6-diaminoheptanedioate-D-alanine [cytosol] + ADP [cytosol] + H+ [cytosol] + Phosphate [cytosol]
   Genes: MPMADM_02880 or (MPMADM_03983 and MPMADM_04318) or (MPMADM_03983 and MPMADM_04318 and MPMADM_05092) or (MPMADM_04318 and MPMADM_05092 and MPMADM_05096)

7. Tetrapeptide L,D-carboxypeptidase
   L-alanine-D-glutamate-meso-2,6-diaminoheptanedioate-D-alanine + H2O => L-alanine-D-glutamate-meso-2,6-diaminoheptanedioate + D-Alanine  (cytosol)
   Genes: MPMADM_02181 or MPMADM_04320

8. Murein D,D-endopeptidase (murein3px4p) (periplasm)
   H2O + Two disacharide linked murein units, tripeptide crosslinked tetrapeptide (A2pm->D-ala) (middle of chain) => Two linked disacharide tetrapeptide and tripeptide murein units (uncrosslinked, middle of chain)  (periplasm)
   Genes: MPMADM_01427 or MPMADM_04726

9. Murein lytic transglycosylase (murein4p3p) (periplasm)
   Two linked disacharide tetrapeptide and tripeptide murein units (uncrosslinked, middle of chain) => N-Acetyl-D-glucosamine(anhydrous)N-Acetylmuramyl-tripeptide + N-Acetyl-D-glucosamine(anhydrous)N-Acetylmuramyl-tetrapeptide  (periplasm)
   Genes: MPMADM_05068

10. GlcNAc-anhMurNAc tripeptide transport in via proton symport (periplasm)
   N-Acetyl-D-glucosamine(anhydrous)N-Acetylmuramyl-tripeptide [periplasm] + H+ [periplasm] => N-Acetyl-D-glucosamine(anhydrous)N-Acetylmuramyl-tripeptide [cytosol] + H+ [cytosol]

11. N-Acetyl-D-glucosamine(anhydrous)N-Acetylmuramyl-tripeptide beta -1,4-N-acetylglucosaminidase
   N-Acetyl-D-glucosamine(anhydrous)N-Acetylmuramyl-tripeptide + H2O => N-Acetyl-D-glucosamine + 1,6-anhydrous-N-Acetylmuramyl-tripeptide  (cytosol)

12. N-acetylglucosamine kinase, EC 2.7.1.59
   N-Acetyl-D-glucosamine + ATP => N-Acetyl-D-glucosamine 6-phosphate + ADP + H+  (cytosol)
   Genes: MPMADM_04768

13. Anhydrous-N-Acetylmuramyl-tripeptide amidase
   1,6-anhydrous-N-Acetylmuramyl-tripeptide + H2O => L-alanine-D-glutamate-meso-2,6-diaminoheptanedioate + 1,6-anhydrous-N-Acetylmuramate  (cytosol)
   Genes: MPMADM_03694 or MPMADM_04758

14. 1,6-anhydrous-N-Acetylmuramate kinase
   1,6-anhydrous-N-Acetylmuramate + ATP + H2O => N-acetylmuramate 6-phosphate + ADP + H+  (cytosol)
   Genes: MPMADM_04771

15. N-Acetyl-D-glucosamine(anhydrous)N-Acetylmuramyl-tetrapeptide L,D-carboxypeptidase (periplasmic)
   N-Acetyl-D-glucosamine(anhydrous)N-Acetylmuramyl-tetrapeptide + H2O => D-Alanine + N-Acetyl-D-glucosamine(anhydrous)N-Acetylmuramyl-tripeptide  (periplasm)
   Genes: MPMADM_04726

16. GlcNAc-anhMurNAc tetrapeptide transport in via proton symport (periplasm)
   N-Acetyl-D-glucosamine(anhydrous)N-Acetylmuramyl-tetrapeptide [periplasm] + H+ [periplasm] => N-Acetyl-D-glucosamine(anhydrous)N-Acetylmuramyl-tetrapeptide [cytosol] + H+ [cytosol]

17. N-Acetyl-D-glucosamine(anhydrous)N-Acetylmuramyl-tetrapeptide L,D-carboxypeptidase
   N-Acetyl-D-glucosamine(anhydrous)N-Acetylmuramyl-tetrapeptide + H2O => D-Alanine + N-Acetyl-D-glucosamine(anhydrous)N-Acetylmuramyl-tripeptide  (cytosol)
   Genes: MPMADM_02181 or MPMADM_04320

18. N-Acetyl-D-glucosamine(anhydrous)N-Acetylmuramyl-tetrapeptide beta -1,4-N-acetylglucosaminidase
   N-Acetyl-D-glucosamine(anhydrous)N-Acetylmuramyl-tetrapeptide + H2O => N-Acetyl-D-glucosamine + 1,6-anhydrous-N-Acetylmuramyl-tetrapeptide  (cytosol)

19. Anhydrous-N-Acetylmuramyl-tetrapeptide amidase
   1,6-anhydrous-N-Acetylmuramyl-tetrapeptide + H2O => L-alanine-D-glutamate-meso-2,6-diaminoheptanedioate-D-alanine + 1,6-anhydrous-N-Acetylmuramate  (cytosol)
   Genes: MPMADM_03694 or MPMADM_04758

20. Anhydrous-N-Acetylmuramyl-tetrapeptide L,D-carboxypeptidase
   1,6-anhydrous-N-Acetylmuramyl-tetrapeptide + H2O => D-Alanine + 1,6-anhydrous-N-Acetylmuramyl-tripeptide  (cytosol)
   Genes: MPMADM_02181 or MPMADM_04320

21. Murein D,D-endopeptidase (murein5px4p) (periplasm)
   H2O + Two disacharide linked murein units, pentapeptide crosslinked tetrapeptide (A2pm->D-ala) (middle of chain) => Two linked disacharide pentapeptide and tetrapeptide murein units (uncrosslinked, middle of chain)  (periplasm)
   Genes: MPMADM_01427 or MPMADM_04726

22. Murein D,D-endopeptidase (murein4px4px4p) (periplasm)
   H2O + Three disacharide linked murein units (tetrapeptide crosslinked tetrapeptide (A2pm->D-ala) & tetrapeptide corsslinked tetrapeptide (A2pm->D-ala)) (middle of chain) => Three disacharide linked murein units (tetrapeptide crosslinked tetrapeptide (A2pm->D-ala), one uncrosslinked tetrapaptide) (middle of chain)  (periplasm)
   Genes: MPMADM_01427 or MPMADM_04726

23. Murein lytic transglycosylase (murein4px4p4p) (periplasm)
   Three disacharide linked murein units (tetrapeptide crosslinked tetrapeptide (A2pm->D-ala), one uncrosslinked tetrapaptide) (middle of chain) => N-Acetyl-D-glucosamine(anhydrous)N-Acetylmuramyl-tetrapeptide + Two disacharide linked murein units, tetrapeptide corsslinked tetrapeptide (A2pm->D-ala) (middle of chain)  (periplasm)
   Genes: MPMADM_05068

24. Murein D,D-endopeptidase (murein4px4p) (periplasm)
   H2O + Two disacharide linked murein units, tetrapeptide corsslinked tetrapeptide (A2pm->D-ala) (middle of chain) => Two linked disacharide tetrapeptide murein units (uncrosslinked, middle of chain)  (periplasm)
   Genes: MPMADM_01427 or MPMADM_04726

25. Murein lytic transglycosylase (murein4p4p) (periplasm)
   Two linked disacharide tetrapeptide murein units (uncrosslinked, middle of chain) => 2 N-Acetyl-D-glucosamine(anhydrous)N-Acetylmuramyl-tetrapeptide  (periplasm)
   Genes: MPMADM_05068

26. Murein L,D-endopeptidase (murein3px3p) (periplasm)
   H2O + Two disacharide linked murein units, tripeptide crosslinked tripeptide (A2pm->A2pm) (middle of chain) => Two linked disacharide tripeptide murein units (uncrosslinked, middle of chain)  (periplasm)
   Genes: MPMADM_00994 or MPMADM_01427

27. Murein lytic transglycosylase (murein3p3p) (periplasm)
   Two linked disacharide tripeptide murein units (uncrosslinked, middle of chain) => 2 N-Acetyl-D-glucosamine(anhydrous)N-Acetylmuramyl-tripeptide  (periplasm)
   Genes: MPMADM_05068

28. Murein L,D-endopeptidase (murein5px3p) (periplasm)
   H2O + Two disacharide linked murein units, pentapeptide corsslinked tripeptide (A2pm->A2pm) (middle of chain) => Two linked disacharide pentapeptide and tripeptide murein units (uncrosslinked, middle of chain)  (periplasm)
   Genes: MPMADM_00994 or MPMADM_01427

Genes: MPMADM_02880, MPMADM_03983, MPMADM_04318, MPMADM_05092, MPMADM_05096, MPMADM_02181, MPMADM_04320, MPMADM_04726, MPMADM_04768, MPMADM_00005, MPMADM_03694, MPMADM_04758, MPMADM_04771, MPMADM_01369, MPMADM_01427, MPMADM_00994, MPMADM_05068

Subsystem: Murein Recycling